A KEGG organism pathway
Organism: Stenotrophomonas sp. 169 (Prokaryotes > Bacteria > other Gammaproteobacteria > Stenotrophomonas)
Derived from the reference map by orthology, which does not show that the pathway is active here.
Only part of this genome's gene assignments is listed here.

[Reactions]
* 5-Carboxy-2-pentenoyl-CoA => (3S)-3-Hydroxyadipyl-CoA. 5-Carboxy-2-pentenoyl-CoA + H2O <=> (3S)-3-Hydroxyadipyl-CoA (R06942, EC 4.2.1.17). Catalysed by 3-hydroxyacyl-CoA dehydrogenase / enoyl-CoA hydratase / 3-hydroxybutyryl-CoA epimerase: ICJ04_05805.
* (3S)-3-Hydroxyadipyl-CoA => 3-Oxoadipyl-CoA. (3S)-3-Hydroxyadipyl-CoA + NAD+ <=> 3-Oxoadipyl-CoA + NADH + H+ (R06941, EC 1.1.1.35). Catalysed by 3-hydroxyacyl-CoA dehydrogenase / enoyl-CoA hydratase / 3-hydroxybutyryl-CoA epimerase: ICJ04_05805.

This pathway is Caprolactam degradation - Stenotrophomonas sp. 169.
KEGG pathway steq00930
Class: Metabolism > Xenobiotics biodegradation and metabolism
